One subsystem of ecModel (SysBioChalmers/EnzymeConstrained_humanModels), a genome-scale metabolic model of Homo sapiens: 1419 reactions and 9 genes (part 1 of 5).

1. Serpin Peptidase Inhibitor, Clade A (Alpha-1 Antiproteinase, Antitrypsin), Member 1 Protein Assembly
   26 alanine + 7 arginine + 19 asparagine + 24 aspartate + 1672 ATP + 3 cysteine + 32 glutamate + 18 glutamine + 24 glycine + 1672 H2O + 13 histidine + 20 isoleucine + 51 leucine + 34 lysine + 10 methionine + 27 phenylalanine + 19 proline + 25 serine + 30 threonine + 3 tryptophan + 6 tyrosine + 27 valine -> 1254 ADP + 418 AMP + antitrypsin + 1254 Pi + 418 PPi  (cytosol)
   Genes: SERPINA1

2. NADH Dehydrogenase (Ubiquinone) 1, AlphaBeta Subcomplex, 1 Protein Assembly
   11 alanine + 9 arginine + asparagine + 8 aspartate + 496 ATP + 2 cysteine + 5 glutamate + 7 glutamine + 6 glycine + 496 H2O + histidine + 4 isoleucine + 20 leucine + 4 lysine + 5 methionine + 3 phenylalanine + 9 proline + 8 serine + 6 threonine + 4 tyrosine + 11 valine -> 372 ADP + 124 AMP + apo-[ACP] + 372 Pi + 124 PPi  (cytosol)
   Genes: NDUFAB1

3. Acp Protein Assembly
   3 alanine + arginine + asparagine + 13 aspartate + 348 ATP + cysteine + 9 glutamate + 3 glutamine + 3 glycine + 348 H2O + histidine + 8 isoleucine + 10 leucine + 7 lysine + 5 methionine + 3 phenylalanine + 5 proline + 3 serine + threonine + 4 tyrosine + 6 valine -> 261 ADP + 87 AMP + mitoApo-[ACP] + 261 Pi + 87 PPi  (mitochondria)
   Genes: NDUFAB1

4. Apo-Cib Protein Assembly
   5 alanine + 4 arginine + asparagine + 4 aspartate + 332 ATP + 8 glutamate + 3 glutamine + 3 glycine + 332 H2O + 4 isoleucine + 12 leucine + 9 lysine + 2 methionine + 4 phenylalanine + 4 proline + 9 serine + 3 threonine + tryptophan + 7 valine -> 249 ADP + 83 AMP + apoC1 + 249 Pi + 83 PPi  (cytosol)
   Genes: APOC1

5. Adf Protein Assembly, EC 3.1.1.13
   8 alanine + 3 asparagine + 7 aspartate + 420 ATP + 5 cysteine + 10 glutamate + 5 glutamine + 5 glycine + 420 H2O + histidine + 4 isoleucine + 6 leucine + 12 lysine + 3 methionine + 9 phenylalanine + 3 proline + 7 serine + 4 threonine + tryptophan + tyrosine + 11 valine -> 315 ADP + 105 AMP + 315 Pi + 105 PPi + thioredoxin  (cytosol)
   Genes: TXN

6. Mtrx Protein Assembly, EC 3.1.1.13
   11 alanine + 9 arginine + 4 asparagine + 12 aspartate + 664 ATP + 3 cysteine + 6 glutamate + 10 glutamine + 10 glycine + 664 H2O + 3 histidine + 9 isoleucine + 15 leucine + 11 lysine + 4 methionine + 6 phenylalanine + 12 proline + 8 serine + 12 threonine + 2 tryptophan + 2 tyrosine + 17 valine -> 498 ADP + 166 AMP + 498 Pi + 166 PPi + thioredoxin  (cytosol)
   Genes: TXN2

7. Albumin Protein Assembly
   63 alanine + 27 arginine + 17 asparagine + 36 aspartate + 2436 ATP + 35 cysteine + 62 glutamate + 20 glutamine + 13 glycine + 2436 H2O + 16 histidine + 9 isoleucine + 64 leucine + 60 lysine + 7 methionine + 35 phenylalanine + 24 proline + 28 serine + 29 threonine + 2 tryptophan + 19 tyrosine + 43 valine -> 1827 ADP + 609 AMP + 1827 Pi + 609 PPi + albumin  (cytosol)
   Genes: ALB

8. HMR_9047
   H2O [extracellular] -> H2O [boundary]

9. HMR_9048
   O2 [extracellular] -> O2 [boundary]

10. HMR_9058
   CO2 [extracellular] -> CO2 [boundary]

11. HMR_9072
   Pi [extracellular] -> Pi [boundary]

12. HMR_9073
   NH3 [extracellular] -> NH3 [boundary]

13. HMR_9077
   Na+ [extracellular] -> Na+ [boundary]

14. HMR_9079
   H+ [extracellular] -> H+ [boundary]

15. HMR_9081
   K+ [extracellular] -> K+ [boundary]

16. HMR_9255
   ADP [extracellular] -> ADP [boundary]

17. HMR_9262
   AMP [extracellular] -> AMP [boundary]

18. HMR_9287
   CMP [extracellular] -> CMP [boundary]

19. HMR_9340
   GDP [extracellular] -> GDP [boundary]

20. HMR_9352
   GTP [extracellular] -> GTP [boundary]

21. HMR_9354
   H2O2 [extracellular] -> H2O2 [boundary]

22. HMR_9435
   UDP [extracellular] -> UDP [boundary]

23. Demand for Asn-X-Ser/Thr, Lysosomal
   L-asparagine [lysosome] -> L-asparagine [boundary] Closed in the default model.

24. Demand for Alpha-Tocotrienol
   alpha-tocotrienol [cytosol] -> alpha-tocotrienol [boundary] Closed in the default model.

25. (reversible)
   alpha-tocotrienol [boundary] -> alpha-tocotrienol [extracellular]

26. HMR_9152
   alpha-tocotrienol [extracellular] -> alpha-tocotrienol [boundary]

27. Demand for dATP
   dATP [mitochondria] -> dATP [boundary] Closed in the default model.

28. Demand for dATP, Nuclear
   dATP [nucleus] -> dATP [boundary] Closed in the default model.

29. Demand for dCTP
   dCTP [mitochondria] -> dCTP [boundary] Closed in the default model.

30. Demand for dCTP, Nuclear
   dCTP [nucleus] -> dCTP [boundary] Closed in the default model.

31. Demand for  Deacylated-(Phosphoethanolaminyl-Dimannosyl),(Phosphoethanolaminyl)-Mannosyl-Glucosaminyl-Acylphosphatidylinositol,  Endoplasmatic Reticulum
   dem2emgacpail [endoplasmic reticulum] -> dem2emgacpail [boundary] Closed in the default model.

32. Demand for  Deacylated-Glycophosphatidylinositol (Gpi)-Anchored Protein,  Endoplasmatic Reticulum
   dgpi [endoplasmic reticulum] -> dgpi [boundary] Closed in the default model.

33. Demand for dGTP, Mitochondrial
   dGTP [mitochondria] -> dGTP [boundary] Closed in the default model.

34. Exchange of dGTP (reversible)
   dGTP [boundary] -> dGTP [extracellular]

35. Exchange of dGTP
   dGTP [extracellular] -> dGTP [boundary]

36. Demand for dGTP, Nuclear
   dGTP [nucleus] -> dGTP [boundary] Closed in the default model.

37. Demand for  Disialyl-T Antigen,  Golgi Apparatus
   disialyl-T antigen [Golgi apparatus] -> disialyl-T antigen [boundary] Closed in the default model.

38. Demand for dTTP
   dTTP [mitochondria] -> dTTP [boundary] Closed in the default model.

39. Exchange of dTTP (reversible)
   dTTP [boundary] -> dTTP [extracellular]

40. Exchange of dTTP
   dTTP [extracellular] -> dTTP [boundary]

41. Demand for dTTP, Nuclear
   dTTP [nucleus] -> dTTP [boundary] Closed in the default model.

42. Demand for Ethanolamine Phosphate
   ethanolamine-phosphate [endoplasmic reticulum] -> ethanolamine-phosphate [boundary] Closed in the default model.

43. Demand for  Glycophosphatidylinositol (Gpi) Signal Sequence (C-Terminal Peptide),  Endoplasmatic Reticulum
   gpi [endoplasmic reticulum] -> gpi [boundary] Closed in the default model.

44. Demand for  Phosphoethanolaminyl-Trimannosyl-Glucosaminyl-Acylphosphatidylinositol (H6),  Endoplasmatic Reticulum
   m3gacpail [endoplasmic reticulum] -> m3gacpail [boundary] Closed in the default model.

45. Demand for  ({[(mannosyl),(phosphoethanolaminyl)]-dimannosyl},{phosphoethanolaminyl})-mannosyl-glucosaminyl-acylphosphatidylinositol-Protein (M4B),  Endoplasmatic Reticulum
   mem2emgacpail [endoplasmic reticulum] -> mem2emgacpail [boundary] Closed in the default model.

46. Demand for Ser/Thr, Lysosomal
   Protein-Linked Serine Or Threonine Residue (O-Glycosylation Site) [lysosome] -> Protein-Linked Serine Or Threonine Residue (O-Glycosylation Site) [boundary] Closed in the default model.

47. Demand for Ser-Gly/Ala-X-Gly, Lysosomal
   L-serine [lysosome] -> L-serine [boundary] Closed in the default model.

48. Demand for  Spermine,  Cytosolic
   spermine [cytosol] -> spermine [boundary] Closed in the default model.

49. (reversible)
   spermine [boundary] -> spermine [extracellular]

50. HMR_9715
   spermine [extracellular] -> spermine [boundary]

51. Demand for  Sialyl-Tn Antigen,  Golgi Apparatus
   sialyl-Tn antigen [Golgi apparatus] -> sialyl-Tn antigen [boundary] Closed in the default model.

52. Demand for  T-Antigen (Core 1),  Golgi Apparatus
   T-antigen [Golgi apparatus] -> T-antigen [boundary] Closed in the default model.

53. Demand for Gamma-Tocopherol
   gamma-tocopherol [cytosol] -> gamma-tocopherol [boundary] Closed in the default model.

54. (reversible)
   gamma-tocopherol [boundary] -> gamma-tocopherol [extracellular]

55. HMR_9153
   gamma-tocopherol [extracellular] -> gamma-tocopherol [boundary]

56. Exchange of ATP
   ATP [extracellular] -> ATP [boundary]

57. Citrulline Sink
   citrulline [cytosol] -> citrulline [boundary] Closed in the default model.

58. (reversible)
   citrulline [boundary] -> citrulline [extracellular]

59. HMR_9201
   citrulline [extracellular] -> citrulline [boundary]

60. Glycophosphatidylinositol (Gpi)-Anchored Protein Precursor Sink
   glycophosphatidylinositol-(GPI)-anchored-protein-precursor [endoplasmic reticulum] -> glycophosphatidylinositol-(GPI)-anchored-protein-precursor [boundary] Closed in the default model.

61. (reversible)
   glycophosphatidylinositol-(GPI)-anchored-protein-precursor [boundary] -> glycophosphatidylinositol-(GPI)-anchored-protein-precursor [extracellular]

62. HMR_9204
   glycophosphatidylinositol-(GPI)-anchored-protein-precursor [extracellular] -> glycophosphatidylinositol-(GPI)-anchored-protein-precursor [boundary]

63. Exchange of Flavin Adenine Dinucleotide Oxidized
   FAD [extracellular] -> FAD [boundary]

64. Demand for Taurine
   taurine [cytosol] -> taurine [boundary] Closed in the default model.

65. (reversible)
   taurine [boundary] -> taurine [extracellular]

66. HMR_9418
   taurine [extracellular] -> taurine [boundary]

67. Demand for Phosphatidylethanolamine, Endoplasmatic Reticulum
   PE-LD pool [endoplasmic reticulum] -> PE-LD pool [boundary] Closed in the default model.

68. Demand for Palmitoyl Coenzyme A
   palmitoyl-CoA [endoplasmic reticulum] -> palmitoyl-CoA [boundary] Closed in the default model.

69. Sink for 5(S)-HPETE
   5(S)-HPETE [cytosol] -> 5(S)-HPETE [boundary] Closed in the default model.

70. Demand for Trans-4-Hydroxy-L-Proline
   trans-4-hydroxy-L-proline [mitochondria] -> trans-4-hydroxy-L-proline [boundary] Closed in the default model.

71. Exchange of Hydroxy Proline (reversible)
   trans-4-hydroxy-L-proline [boundary] -> trans-4-hydroxy-L-proline [extracellular]

72. Exchange of Hydroxy Proline
   trans-4-hydroxy-L-proline [extracellular] -> trans-4-hydroxy-L-proline [boundary]

73. Demand for L-Cystine
   cystine [cytosol] -> cystine [boundary] Closed in the default model.

74. (reversible)
   cystine [boundary] -> cystine [extracellular]

75. HMR_9363
   cystine [extracellular] -> cystine [boundary]

76. Demand for Anthranilate
   anthranilate [cytosol] -> anthranilate [boundary] Closed in the default model.

77. Demand for Folic Aicd
   folate [cytosol] -> folate [boundary] Closed in the default model.

78. (reversible)
   folate [boundary] -> folate [extracellular]

79. HMR_9146
   folate [extracellular] -> folate [boundary]

80. Demand for Nicotinamide
   nicotinamide [cytosol] -> nicotinamide [boundary] Closed in the default model.

81. Demand for (R)-Pantothenate
   pantothenate [cytosol] -> pantothenate [boundary] Closed in the default model.

82. (reversible)
   pantothenate [boundary] -> pantothenate [extracellular]

83. HMR_9145
   pantothenate [extracellular] -> pantothenate [boundary]

84. Exchange of S-Adenosyl-L-Homocysteine
   SAH [extracellular] -> SAH [boundary]

85. Demand for  Ascorbic Acid
   ascorbate [cytosol] -> ascorbate [boundary] Closed in the default model.

86. (reversible)
   ascorbate [boundary] -> ascorbate [extracellular]

87. HMR_9158
   ascorbate [extracellular] -> ascorbate [boundary]

88. Exchange of S-Adenosyl-L-Methionine
   SAM [extracellular] -> SAM [boundary]

89. Demand for Potassium
   K+ [cytosol] -> K+ [boundary] Closed in the default model.

90. Demand for ITP, Nuclear
   ITP [nucleus] -> ITP [boundary] Closed in the default model.

91. (reversible)
   ITP [boundary] -> ITP [extracellular]

92. HMR_9155
   ITP [extracellular] -> ITP [boundary]

93. Demand for Phosphatidylethanolamine
   PE-LD pool [cytosol] -> PE-LD pool [boundary] Closed in the default model.

94. Demand for 2-Oxoglutarate
   AKG [cytosol] -> AKG [boundary] Closed in the default model.

95. (reversible)
   AKG [boundary] -> AKG [extracellular]

96. HMR_9259
   AKG [extracellular] -> AKG [boundary]

97. Demand for Formate
   formate [cytosol] -> formate [boundary] Closed in the default model.

98. (reversible)
   formate [boundary] -> formate [extracellular]

99. HMR_9318
   formate [extracellular] -> formate [boundary]

100. Demand for 1D-Myo-Inositol 1,3,4,5-Tetrakisphosphate
   1D-myo-inositol-1,3,4,5-tetrakisphosphate [cytosol] -> 1D-myo-inositol-1,3,4,5-tetrakisphosphate [boundary] Closed in the default model.

101. Demand for 1D-Myo-Inositol 1,3,4-Trisphosphate
   1D-myo-inositol-1,3,4-trisphosphate [cytosol] -> 1D-myo-inositol-1,3,4-trisphosphate [boundary] Closed in the default model.

102. Demand for 1D-Myo-Inositol 1,4,5-Trisphosphate
   D-myo-inositol-1,4,5-trisphosphate [cytosol] -> D-myo-inositol-1,4,5-trisphosphate [boundary] Closed in the default model.

103. Demand for (1R,2R,3R,4R,5R,6S)-2,3,5,6-Tetrahydroxy-4-(Phosphonatooxy)Cyclohexyl Phosphate
   1D-myo-inositol-1,4-bisphosphate [cytosol] -> 1D-myo-inositol-1,4-bisphosphate [boundary] Closed in the default model.

104. Demand for Phosphatidylcholine
   PC-LD pool [cytosol] -> PC-LD pool [boundary] Closed in the default model.

105. Exchange of Phosphatidylcholine (Homo Sapiens)  (reversible)
   PC-LD pool [boundary] -> PC-LD pool [extracellular]

106. Exchange of Phosphatidylcholine (Homo Sapiens)
   PC-LD pool [extracellular] -> PC-LD pool [boundary]

107. Demand for N-Acetylmethionine
   N-acetylmethionine [cytosol] -> N-acetylmethionine [boundary] Closed in the default model.

108. sink_11_cis_retfa[c]
   fatty acid-retinol pool [cytosol] -> fatty acid-retinol pool [boundary] Closed in the default model.

109. Sink for Chenodeoxycholate
   Chenodeoxycholate [cytosol] -> Chenodeoxycholate [boundary] Closed in the default model.

110. Exchange of Chenodeoxycholate  (reversible)
   Chenodeoxycholate [boundary] -> Chenodeoxycholate [extracellular]

111. Exchange of Chenodeoxycholate
   Chenodeoxycholate [extracellular] -> Chenodeoxycholate [boundary]

112. Sink for Lithocholate
   lithocholate [cytosol] -> lithocholate [boundary] Closed in the default model.

113. Exchange of Lithocholate  (reversible)
   lithocholate [boundary] -> lithocholate [extracellular]

114. Exchange of Lithocholate
   lithocholate [extracellular] -> lithocholate [boundary]

115. Sink for Ursodeoxycholate
   ursodeoxycholate [cytosol] -> ursodeoxycholate [boundary] Closed in the default model.

116. Ursodeoxycholic acid exchange (reversible)
   ursodeoxycholate [boundary] -> ursodeoxycholate [extracellular]

117. Ursodeoxycholic acid exchange
   ursodeoxycholate [extracellular] -> ursodeoxycholate [boundary]

118. Sink for Tauroursodeoxycholate
   tauroursodeoxycholate [cytosol] -> tauroursodeoxycholate [boundary] Closed in the default model.

119. Exchange of Tauroursodeoxycholate  (reversible)
   tauroursodeoxycholate [boundary] -> tauroursodeoxycholate [extracellular]

120. Exchange of Tauroursodeoxycholate
   tauroursodeoxycholate [extracellular] -> tauroursodeoxycholate [boundary]

121. Sink for Glycoursodeoxycholate
   glycoursodeoxycholate [cytosol] -> glycoursodeoxycholate [boundary] Closed in the default model.

122. Exchange of Glycoursodeoxycholate  (reversible)
   glycoursodeoxycholate [boundary] -> glycoursodeoxycholate [extracellular]

123. Exchange of Glycoursodeoxycholate
   glycoursodeoxycholate [extracellular] -> glycoursodeoxycholate [boundary]

124. Sink for Sulfotaurolithocholate
   sulfotaurolithocholate [cytosol] -> sulfotaurolithocholate [boundary] Closed in the default model.

125. Exchange of 2-[ (4R)-4-[ (1S, 2S, 5R, 7R, 10R, 11S, 14R, 15R)-2, 15-Dimethyl-5- (Sulfonatooxy)Tetracyclo[8.7.0.0^{2, 7}.0^{11, 15}]Heptadecan-14-Yl]Pentanamido]Ethane-1-Sulfonate  (reversible)
   sulfotaurolithocholate [boundary] -> sulfotaurolithocholate [extracellular]

126. Exchange of 2-[ (4R)-4-[ (1S, 2S, 5R, 7R, 10R, 11S, 14R, 15R)-2, 15-Dimethyl-5- (Sulfonatooxy)Tetracyclo[8.7.0.0^{2, 7}.0^{11, 15}]Heptadecan-14-Yl]Pentanamido]Ethane-1-Sulfonate
   sulfotaurolithocholate [extracellular] -> sulfotaurolithocholate [boundary]

127. Sink for Sulfochenodeoxycholate
   sulfochenodeoxycholate [cytosol] -> sulfochenodeoxycholate [boundary] Closed in the default model.

128. Chenodeoxycholic acid 3-sulfate exchange (reversible)
   sulfochenodeoxycholate [boundary] -> sulfochenodeoxycholate [extracellular]

129. Chenodeoxycholic acid 3-sulfate exchange
   sulfochenodeoxycholate [extracellular] -> sulfochenodeoxycholate [boundary]

130. Sink for Tyr-194 Of Apo-Glycogenin Protein (Primer For Glycogen Synthesis)
   Tyr-194 Of Apo-Glycogenin Protein (Primer For Glycogen Synthesis) [cytosol] -> Tyr-194 Of Apo-Glycogenin Protein (Primer For Glycogen Synthesis) [boundary] Closed in the default model.

131. sink_avite1[c]
   alpha-tocopherol [cytosol] -> alpha-tocopherol [boundary] Closed in the default model.

132. (reversible)
   alpha-tocopherol [boundary] -> alpha-tocopherol [extracellular]

133. HMR_9151
   alpha-tocopherol [extracellular] -> alpha-tocopherol [boundary]

134. sink_btn[c]
   biotin [cytosol] -> biotin [boundary] Closed in the default model.

135. (reversible)
   biotin [boundary] -> biotin [extracellular]

136. HMR_9109
   biotin [extracellular] -> biotin [boundary]

137. sink_c226coa[c]
   (4Z,7Z,10Z,13Z,16Z,19Z)-docosahexaenoyl-CoA [cytosol] -> (4Z,7Z,10Z,13Z,16Z,19Z)-docosahexaenoyl-CoA [boundary] Closed in the default model.

138. sink_chol[c]
   choline [cytosol] -> choline [boundary] Closed in the default model.

139. (reversible)
   choline [boundary] -> choline [extracellular]

140. HMR_9083
   choline [extracellular] -> choline [boundary]

141. Sink for Cholate
   cholate [cytosol] -> cholate [boundary] Closed in the default model.

142. (reversible)
   cholate [boundary] -> cholate [extracellular]

143. HMR_9280
   cholate [extracellular] -> cholate [boundary]

144. sink_coa[c]
   CoA [cytosol] -> CoA [boundary] Closed in the default model.

145. Sink for Cervonic Acid, C22:6 N-3
   DHA [cytosol] -> DHA [boundary] Closed in the default model.

146. Exchange of Nc22:6  (reversible)
   DHA [boundary] -> DHA [extracellular]

147. Exchange of Nc22:6
   DHA [extracellular] -> DHA [boundary]

148. Sink for Glycochenodeoxycholate
   glycochenodeoxycholate [cytosol] -> glycochenodeoxycholate [boundary] Closed in the default model.

149. (reversible)
   glycochenodeoxycholate [boundary] -> glycochenodeoxycholate [extracellular]

150. HMR_9283
   glycochenodeoxycholate [extracellular] -> glycochenodeoxycholate [boundary]

151. sink_doco13ecoa[c]
   13-Docosenoyl Coenzyme A [cytosol] -> 13-Docosenoyl Coenzyme A [boundary] Closed in the default model.

152. sink_fad[c]
   FAD [cytosol] -> FAD [boundary] Closed in the default model.

153. Sink for Glycocholate
   glycocholate [cytosol] -> glycocholate [boundary] Closed in the default model.

154. (reversible)
   glycocholate [boundary] -> glycocholate [extracellular]

155. HMR_9281
   glycocholate [extracellular] -> glycocholate [boundary]

156. sink_glygn2[c]
   glycogenin G4G7 [cytosol] -> glycogenin G4G7 [boundary] Closed in the default model.

157. Exchange of Glycogen, Structure 2 (Glycogenin-1, 6-{7[1, 4-Glc], 4[1, 4-Glc]})  (reversible)
   glycogenin G4G7 [boundary] -> glycogenin G4G7 [extracellular]

158. Exchange of Glycogen, Structure 2 (Glycogenin-1, 6-{7[1, 4-Glc], 4[1, 4-Glc]})
   glycogenin G4G7 [extracellular] -> glycogenin G4G7 [boundary]

159. sink_hdca[c]
   palmitate [cytosol] -> palmitate [boundary] Closed in the default model.

160. Exchange of Hexadecanoate (N-C16:0)  (reversible)
   palmitate [boundary] -> palmitate [extracellular]

161. Exchange of Hexadecanoate (N-C16:0)
   palmitate [extracellular] -> palmitate [boundary]

162. sink_lnlc[c]
   linoleate [cytosol] -> linoleate [boundary] Closed in the default model.

163. (reversible)
   linoleate [boundary] -> linoleate [extracellular]

164. HMR_9035
   linoleate [extracellular] -> linoleate [boundary]

165. sink_lnlccoa[c]
   linoleoyl-CoA [cytosol] -> linoleoyl-CoA [boundary] Closed in the default model.

166. sink_lnlncacoa[c]
   linolenoyl-CoA [cytosol] -> linolenoyl-CoA [boundary] Closed in the default model.

167. sink_lnlncgcoa[c]
   gamma-linolenoyl-CoA [cytosol] -> gamma-linolenoyl-CoA [boundary] Closed in the default model.

168. sink_nad[c]
   NAD+ [cytosol] -> NAD+ [boundary] Closed in the default model.

169. sink_nadp[c]
   NADP+ [cytosol] -> NADP+ [boundary] Closed in the default model.

170. sink_odecoa[c]
   oleoyl-CoA [cytosol] -> oleoyl-CoA [boundary] Closed in the default model.

171. sink_pmtcoa[c]
   palmitoyl-CoA [cytosol] -> palmitoyl-CoA [boundary] Closed in the default model.

172. sink_pydam[c]
   pyridoxamine [cytosol] -> pyridoxamine [boundary] Closed in the default model.

173. (reversible)
   pyridoxamine [boundary] -> pyridoxamine [extracellular]

174. HMR_9399
   pyridoxamine [extracellular] -> pyridoxamine [boundary]

175. sink_pydx[c]
   pyridoxal [cytosol] -> pyridoxal [boundary] Closed in the default model.

176. sink_pydxn[c]
   pyridoxine [cytosol] -> pyridoxine [boundary] Closed in the default model.

177. sink_retfa[c]
   Fatty Acid Retinol [cytosol] -> Fatty Acid Retinol [boundary] Closed in the default model.

178. sink_retinol[c]
   retinol [cytosol] -> retinol [boundary] Closed in the default model.

179. sink_stcoa[c]
   stearoyl-CoA [cytosol] -> stearoyl-CoA [boundary] Closed in the default model.

180. Sink for Taurocholate
   taurocholate [cytosol] -> taurocholate [boundary] Closed in the default model.

181. (reversible)
   taurocholate [boundary] -> taurocholate [extracellular]

182. HMR_9282
   taurocholate [extracellular] -> taurocholate [boundary]

183. Sink for Taurochenodeoxycholate
   taurochenodeoxycholate [cytosol] -> taurochenodeoxycholate [boundary] Closed in the default model.

184. (reversible)
   taurochenodeoxycholate [boundary] -> taurochenodeoxycholate [extracellular]

185. HMR_9284
   taurochenodeoxycholate [extracellular] -> taurochenodeoxycholate [boundary]

186. Sink for Taurodeoxycholic Acid
   taurodeoxycholate [cytosol] -> taurodeoxycholate [boundary] Closed in the default model.

187. Exchange of Taurodeoxycholic Acid (reversible)
   taurodeoxycholate [boundary] -> taurodeoxycholate [extracellular]

188. Exchange of Taurodeoxycholic Acid
   taurodeoxycholate [extracellular] -> taurodeoxycholate [boundary]

189. sink_thf[c]
   THF [cytosol] -> THF [boundary] Closed in the default model.

190. (reversible)
   THF [boundary] -> THF [extracellular]

191. HMR_9421
   THF [extracellular] -> THF [boundary]

192. sink_thmpp[c]
   thiamin-PP [cytosol] -> thiamin-PP [boundary] Closed in the default model.

193. sink_thmtp[c]
   thiamin-PPP [cytosol] -> thiamin-PPP [boundary] Closed in the default model.

194. (reversible)
   thiamin-PPP [boundary] -> thiamin-PPP [extracellular]

195. HMR_9106
   thiamin-PPP [extracellular] -> thiamin-PPP [boundary]

196. sink_tmndnc[c]
   EPA [cytosol] -> EPA [boundary] Closed in the default model.

197. Exchange of Timnodonic Acid  (reversible)
   EPA [boundary] -> EPA [extracellular]

198. Exchange of Timnodonic Acid
   EPA [extracellular] -> EPA [boundary]

199. sink_tmndnccoa[c]
   (5Z,8Z,11Z,14Z,17Z)-eicosapentaenoyl-CoA [cytosol] -> (5Z,8Z,11Z,14Z,17Z)-eicosapentaenoyl-CoA [boundary] Closed in the default model.

200. sink_vitd3[c]
   vitamin D3 [cytosol] -> vitamin D3 [boundary] Closed in the default model.

201. Sink for 3Alpha, 7Alpha-Dihydroxy-5Beta-Cholestanate
   3alpha,7alpha-dihydroxy-5beta-cholestanate [cytosol] -> 3alpha,7alpha-dihydroxy-5beta-cholestanate [boundary] Closed in the default model.

202. Exchange of 3Alpha, 7Alpha-Dihydroxy-5Beta-Cholestanate (reversible)
   3alpha,7alpha-dihydroxy-5beta-cholestanate [boundary] -> 3alpha,7alpha-dihydroxy-5beta-cholestanate [extracellular]

203. Exchange of 3Alpha, 7Alpha-Dihydroxy-5Beta-Cholestanate
   3alpha,7alpha-dihydroxy-5beta-cholestanate [extracellular] -> 3alpha,7alpha-dihydroxy-5beta-cholestanate [boundary]

204. Sink for 3Alpha, 7Alpha, 12Alpha-Trihydroxy-5Beta-Cholestanoate
   3alpha,7alpha,12alpha-trihydroxy-5beta-cholestanate [cytosol] -> 3alpha,7alpha,12alpha-trihydroxy-5beta-cholestanate [boundary] Closed in the default model.

205. Exchange of 3Alpha, 7Alpha, 12Alpha-Trihydroxy-5Beta-Cholestanoate (reversible)
   3alpha,7alpha,12alpha-trihydroxy-5beta-cholestanate [boundary] -> 3alpha,7alpha,12alpha-trihydroxy-5beta-cholestanate [extracellular]

206. Exchange of 3Alpha, 7Alpha, 12Alpha-Trihydroxy-5Beta-Cholestanoate
   3alpha,7alpha,12alpha-trihydroxy-5beta-cholestanate [extracellular] -> 3alpha,7alpha,12alpha-trihydroxy-5beta-cholestanate [boundary]

207. Sink for 5Beta-Cholestane-3Alpha, 7Alpha, 26-Triol
   5beta-cholestane-3alpha,7alpha,26-triol [cytosol] -> 5beta-cholestane-3alpha,7alpha,26-triol [boundary] Closed in the default model.

208. Exchange of 5Beta-Cholestane-3Alpha, 7Alpha, 26-Triol (reversible)
   5beta-cholestane-3alpha,7alpha,26-triol [boundary] -> 5beta-cholestane-3alpha,7alpha,26-triol [extracellular]

209. Exchange of 5Beta-Cholestane-3Alpha, 7Alpha, 26-Triol
   5beta-cholestane-3alpha,7alpha,26-triol [extracellular] -> 5beta-cholestane-3alpha,7alpha,26-triol [boundary]

210. Sink for 7Alpha-Hydroxycholest-4-En-3-One
   7alpha-hydroxycholest-4-en-3-one [cytosol] -> 7alpha-hydroxycholest-4-en-3-one [boundary] Closed in the default model.

211. Exchange of 7Alpha-Hydroxycholest-4-En-3-One (reversible)
   7alpha-hydroxycholest-4-en-3-one [boundary] -> 7alpha-hydroxycholest-4-en-3-one [extracellular]

212. Exchange of 7Alpha-Hydroxycholest-4-En-3-One
   7alpha-hydroxycholest-4-en-3-one [extracellular] -> 7alpha-hydroxycholest-4-en-3-one [boundary]

213. Sink for 7Alpha, 12Alpha-Dihydroxycholest-4-En-3-One
   7alpha,12alpha-dihydroxycholest-4-en-3-one [cytosol] -> 7alpha,12alpha-dihydroxycholest-4-en-3-one [boundary] Closed in the default model.

214. Exchange of 7Alpha, 12Alpha-Dihydroxycholest-4-En-3-One (reversible)
   7alpha,12alpha-dihydroxycholest-4-en-3-one [boundary] -> 7alpha,12alpha-dihydroxycholest-4-en-3-one [extracellular]

215. Exchange of 7Alpha, 12Alpha-Dihydroxycholest-4-En-3-One
   7alpha,12alpha-dihydroxycholest-4-en-3-one [extracellular] -> 7alpha,12alpha-dihydroxycholest-4-en-3-one [boundary]

216. Sink for 7-Ketolithocholate
   7-Ketolithocholate [cytosol] -> 7-Ketolithocholate [boundary] Closed in the default model.

217. Exchange of 7-Ketolithocholate (reversible)
   7-Ketolithocholate [boundary] -> 7-Ketolithocholate [extracellular]

218. Exchange of 7-Ketolithocholate
   7-Ketolithocholate [extracellular] -> 7-Ketolithocholate [boundary]

219. Sink for Deoxycholate
   3alpha,12alpha-dihydroxy-5beta-cholanate [cytosol] -> 3alpha,12alpha-dihydroxy-5beta-cholanate [boundary] Closed in the default model.

220. Exchange of Deoxycholic Acid (reversible)
   3alpha,12alpha-dihydroxy-5beta-cholanate [boundary] -> 3alpha,12alpha-dihydroxy-5beta-cholanate [extracellular]

221. Exchange of Deoxycholic Acid
   3alpha,12alpha-dihydroxy-5beta-cholanate [extracellular] -> 3alpha,12alpha-dihydroxy-5beta-cholanate [boundary]

222. Sink for Cholestane-3, 7, 12, 24, 25-Pentol
   5beta-cholestane-3alpha,7alpha,12alpha,24s,25-pentol [cytosol] -> 5beta-cholestane-3alpha,7alpha,12alpha,24s,25-pentol [boundary] Closed in the default model.

223. Transport of 5Beta-Cholestane-3Alpha, 7Alpha, 12Alpha, 24S, 25-Pentol, ABC Transport (reversible)
   5beta-cholestane-3alpha,7alpha,12alpha,24s,25-pentol [boundary] -> 5beta-cholestane-3alpha,7alpha,12alpha,24s,25-pentol [extracellular]

224. Transport of 5Beta-Cholestane-3Alpha, 7Alpha, 12Alpha, 24S, 25-Pentol, ABC Transport
   5beta-cholestane-3alpha,7alpha,12alpha,24s,25-pentol [extracellular] -> 5beta-cholestane-3alpha,7alpha,12alpha,24s,25-pentol [boundary]

225. Exchange of Ppi
   PPi [extracellular] -> PPi [boundary]

226. Exchange of Ammonia
   NH4+ [extracellular] -> NH4+ [boundary]

227. Sink for 3, 4-Dihydroxyphenylacetaldehyde
   3,4-dihydroxyphenylacetaldehyde [cytosol] -> 3,4-dihydroxyphenylacetaldehyde [boundary] Closed in the default model.

228. Demand for  Nitrite
   nitrite [cytosol] -> nitrite [boundary] Closed in the default model.

229. Demand for  Gd3,  Lysosomal
   GD3 [lysosome] -> GD3 [boundary] Closed in the default model.

230. Exchange/Demand Reaction (reversible)
   GD3 [boundary] -> GD3 [extracellular]

231. Exchange/Demand Reaction
   GD3 [extracellular] -> GD3 [boundary]

232. Demand for  Gd3,  Golgi
   GD3 [Golgi apparatus] -> GD3 [boundary] Closed in the default model.

233. Demand for  Phosphocreatine,  Cytosolic
   creatine-phosphate [cytosol] -> creatine-phosphate [boundary] Closed in the default model.

234. Demand for  Sodium,  Peroxisomal
   Na+ [peroxisome] -> Na+ [boundary] Closed in the default model.

235. Demand for  Sodium,  Cytosolic
   Na+ [cytosol] -> Na+ [boundary] Closed in the default model.

236. Demand for  15S-Hydroperoxyeicosatetraenoate,  Nuclear
   15(S)-HPETE [nucleus] -> 15(S)-HPETE [boundary] Closed in the default model.

237. Exchange of 15(S)-HPETE (reversible)
   15(S)-HPETE [boundary] -> 15(S)-HPETE [extracellular]

238. Exchange of 15(S)-HPETE
   15(S)-HPETE [extracellular] -> 15(S)-HPETE [boundary]

239. Demand for  15S-Hydroperoxyeicosatetraenoate,  Peroxisomal
   15(S)-HPETE [peroxisome] -> 15(S)-HPETE [boundary] Closed in the default model.

240. Demand for  15S-Hydroperoxyeicosatetraenoate,  Endoplasmic Reticulum
   15(S)-HPETE [endoplasmic reticulum] -> 15(S)-HPETE [boundary] Closed in the default model.

241. Sink_Ser_Gly_Ala_X_Gly, Endoplasmic Reticulum
   L-serine [endoplasmic reticulum] -> L-serine [boundary] Closed in the default model.

242. Demand for  HMR biomass renal cancer
   biomass [cytosol] -> biomass [boundary] Closed in the default model.

243. (reversible)
   biomass [boundary] -> biomass [extracellular]

244. HMR_10024
   biomass [extracellular] -> biomass [boundary]

245. DM_12dhchol(c)
   12-Dehydrocholic acid; 12-Oxodeoxycholic acid; 12oxo-3alpha,7alpha-Dihydroxy-5beta-cholan-24-oic acid [cytosol] -> 12-Dehydrocholic acid; 12-Oxodeoxycholic acid; 12oxo-3alpha,7alpha-Dihydroxy-5beta-cholan-24-oic acid [boundary] Closed in the default model.

246. EX_12dhchol(e) (reversible)
   12-Dehydrocholic acid; 12-Oxodeoxycholic acid; 12oxo-3alpha,7alpha-Dihydroxy-5beta-cholan-24-oic acid [boundary] -> 12-Dehydrocholic acid; 12-Oxodeoxycholic acid; 12oxo-3alpha,7alpha-Dihydroxy-5beta-cholan-24-oic acid [extracellular]

247. EX_12dhchol(e)
   12-Dehydrocholic acid; 12-Oxodeoxycholic acid; 12oxo-3alpha,7alpha-Dihydroxy-5beta-cholan-24-oic acid [extracellular] -> 12-Dehydrocholic acid; 12-Oxodeoxycholic acid; 12oxo-3alpha,7alpha-Dihydroxy-5beta-cholan-24-oic acid [boundary]

248. DM_3dhcdchol(c)
   3-Dehydrochenodeoxychollyc acid; 7oxo-3alpha-hydroxy-5beta-cholan-24-oic acid [cytosol] -> 3-Dehydrochenodeoxychollyc acid; 7oxo-3alpha-hydroxy-5beta-cholan-24-oic acid [boundary] Closed in the default model.

249. EX_3dhcdchol(e) (reversible)
   3-Dehydrochenodeoxychollyc acid; 7oxo-3alpha-hydroxy-5beta-cholan-24-oic acid [boundary] -> 3-Dehydrochenodeoxychollyc acid; 7oxo-3alpha-hydroxy-5beta-cholan-24-oic acid [extracellular]

250. EX_3dhcdchol(e)
   3-Dehydrochenodeoxychollyc acid; 7oxo-3alpha-hydroxy-5beta-cholan-24-oic acid [extracellular] -> 3-Dehydrochenodeoxychollyc acid; 7oxo-3alpha-hydroxy-5beta-cholan-24-oic acid [boundary]

251. DM_3dhchol(c)
   3-Dehydrocholic acid; 3oxo-7alpha,12alpha-Dihydroxy-5beta-cholan-24-oic acid [cytosol] -> 3-Dehydrocholic acid; 3oxo-7alpha,12alpha-Dihydroxy-5beta-cholan-24-oic acid [boundary] Closed in the default model.

252. EX_3dhchol(e) (reversible)
   3-Dehydrocholic acid; 3oxo-7alpha,12alpha-Dihydroxy-5beta-cholan-24-oic acid [boundary] -> 3-Dehydrocholic acid; 3oxo-7alpha,12alpha-Dihydroxy-5beta-cholan-24-oic acid [extracellular]

253. EX_3dhchol(e)
   3-Dehydrocholic acid; 3oxo-7alpha,12alpha-Dihydroxy-5beta-cholan-24-oic acid [extracellular] -> 3-Dehydrocholic acid; 3oxo-7alpha,12alpha-Dihydroxy-5beta-cholan-24-oic acid [boundary]

254. DM_3dhdchol(c)
   3-dehydro-Deoxycholate [cytosol] -> 3-dehydro-Deoxycholate [boundary] Closed in the default model.

255. EX_3dhdchol(e) (reversible)
   3-dehydro-Deoxycholate [boundary] -> 3-dehydro-Deoxycholate [extracellular]

256. EX_3dhdchol(e)
   3-dehydro-Deoxycholate [extracellular] -> 3-dehydro-Deoxycholate [boundary]

257. DM_3dhlchol(c)
   3-dehydro-Lithocholate [cytosol] -> 3-dehydro-Lithocholate [boundary] Closed in the default model.

258. EX_3dhlchol(e) (reversible)
   3-dehydro-Lithocholate [boundary] -> 3-dehydro-Lithocholate [extracellular]

259. EX_3dhlchol(e)
   3-dehydro-Lithocholate [extracellular] -> 3-dehydro-Lithocholate [boundary]

260. DM_7dhcdchol(c)
   7-Dehydrochenodeoxycholic acid; 7oxo-3alpha-hydroxy-5beta-cholan-24-oic acid [cytosol] -> 7-Dehydrochenodeoxycholic acid; 7oxo-3alpha-hydroxy-5beta-cholan-24-oic acid [boundary] Closed in the default model.

261. EX_7dhcdchol(e) (reversible)
   7-Dehydrochenodeoxycholic acid; 7oxo-3alpha-hydroxy-5beta-cholan-24-oic acid [boundary] -> 7-Dehydrochenodeoxycholic acid; 7oxo-3alpha-hydroxy-5beta-cholan-24-oic acid [extracellular]

262. EX_7dhcdchol(e)
   7-Dehydrochenodeoxycholic acid; 7oxo-3alpha-hydroxy-5beta-cholan-24-oic acid [extracellular] -> 7-Dehydrochenodeoxycholic acid; 7oxo-3alpha-hydroxy-5beta-cholan-24-oic acid [boundary]

263. DM_7dhchol(c)
   7-Dehydrocholic acid; 7-Oxodeoxycholic acid; 7oxo-3alpha,12alpha-Dihydroxy-5beta-cholan-24-oic acid [cytosol] -> 7-Dehydrocholic acid; 7-Oxodeoxycholic acid; 7oxo-3alpha,12alpha-Dihydroxy-5beta-cholan-24-oic acid [boundary] Closed in the default model.

264. EX_7dhchol(e) (reversible)
   7-Dehydrocholic acid; 7-Oxodeoxycholic acid; 7oxo-3alpha,12alpha-Dihydroxy-5beta-cholan-24-oic acid [boundary] -> 7-Dehydrocholic acid; 7-Oxodeoxycholic acid; 7oxo-3alpha,12alpha-Dihydroxy-5beta-cholan-24-oic acid [extracellular]

265. EX_7dhchol(e)
   7-Dehydrocholic acid; 7-Oxodeoxycholic acid; 7oxo-3alpha,12alpha-Dihydroxy-5beta-cholan-24-oic acid [extracellular] -> 7-Dehydrocholic acid; 7-Oxodeoxycholic acid; 7oxo-3alpha,12alpha-Dihydroxy-5beta-cholan-24-oic acid [boundary]

266. DM_ca24g(c)
   Cholic acid-24glucuronide, CA-24G [cytosol] -> Cholic acid-24glucuronide, CA-24G [boundary] Closed in the default model.

267. EX_ca24g(e) (reversible)
   Cholic acid-24glucuronide, CA-24G [boundary] -> Cholic acid-24glucuronide, CA-24G [extracellular]

Subsystem: Exchange/demand reactions